Nucleotide salvage pathway in Salmonella enterica subsp enterica serovar Montevideo str 19N
Subsystem of AGORA2 Salmonella enterica subsp enterica serovar Montevideo str 19N, a genome-scale metabolic model of Salmonella enterica subsp enterica serovar Montevideo str 19N, version 2.01. It holds 4 reactions and 6 genes.

1. Adenine Phosphoribosyltransferase, EC 2.4.2.7, 2.4.2.8
   Adenine + 5-Phospho-alpha-D-ribose 1-diphosphate -> AMP + Diphosphate  (cytosol)
   Genes: WP_000127350.1 or SEEM19N_RS05830
   Rhea 16612; KEGG R00190; MetaNetX MNXR95482

2. Guanine Phosphoribosyltransferase, EC 2.4.2.22, 2.4.2.7, 2.4.2.8
   Guanine + 5-Phospho-alpha-D-ribose 1-diphosphate -> GMP + Diphosphate  (cytosol)
   Genes: SEEM19N_RS21120 or SEEM19N_RS05070
   Rhea 25427; KEGG R01229; MetaNetX MNXR100409

3. Hypoxanthine Phosphoribosyltransferase (Hypoxanthine), EC 2.4.2.8
   Hypoxanthine + 5-Phospho-alpha-D-ribose 1-diphosphate -> IMP + Diphosphate  (cytosol)
   Genes: SEEM19N_RS21120
   Rhea 17976; KEGG R01132; MetaNetX MNXR100752

4. uracil phosphoribosyltransferase, EC 2.4.2.9
   5-Phospho-alpha-D-ribose 1-diphosphate + uracil -> Diphosphate + UMP  (cytosol)
   Genes: (SEEM19N_RS16855 or WP_000706208.1) and unknown gene
   KEGG R00966; MetaNetX MNXR105142